One subsystem of AGORA2 Escherichia coli 180600, a genome-scale metabolic model of Escherichia coli 180600, version 2.01: 3 reactions and 1 gene.

- 3-Fluorocyclohexadiene-cis,cis-1,2-diol-1-carboxylate + Nicotinamide adenine dinucleotide => 3-Fluorocatechol + Carbon dioxide + Nicotinamide adenine dinucleotide - reduced in the cytosol. 3-fluorocyclohexadiene-cis,cis-1,2-diol-1-carboxylate:NAD+oxidoreductase (decarboxylating), encoded by WP_001713205.1.
- 4-Fluorocyclohexadiene-cis,cis-1,2-diol-1-carboxylate + Nicotinamide adenine dinucleotide <=> 4-Fluorocatechol + Carbon dioxide + Nicotinamide adenine dinucleotide - reduced in the cytosol. 4-fluorocyclohexadiene-cis,cis-1,2-diol-1-carboxylate:NAD+oxidoreductase (decarboxylating), encoded by WP_001713205.1.
- 5-Fluorocyclohexadiene-cis,cis-1,2-diol-1-carboxylate + Nicotinamide adenine dinucleotide <=> 4-Fluorocatechol + Carbon dioxide + Nicotinamide adenine dinucleotide - reduced in the cytosol. 5-Fluorocyclohexadiene-cis,cis-1,2-diol-1-carboxylate:NAD+oxidoreductase (decarboxylating), encoded by WP_001713205.1.

Subsystem: Fluorobenzoate degradation